Pathway: Purine metabolism - Rickettsia rickettsii Hauke
KEGG pathway rrh00230
Organism: Rickettsia rickettsii Hauke (Prokaryotes > Bacteria > Alphaproteobacteria > Rickettsia)
The steps and any description are KEGG's general ones. This genome's genes are matched to them by orthology.
Class: Metabolism > Nucleotide metabolism

[Deoxyribonucleotide biosynthesis, ADP/GDP/CDP/UDP => dATP/dGTP/dCTP/dUTP (module M00053, complete in this genome)]
1) ADP => dADP. dADP + Thioredoxin disulfide + H2O <=> Thioredoxin + ADP (R02017, EC 1.17.4.1). Catalysed by ribonucleoside-diphosphate reductase alpha chain: RPM_03655; ribonucleoside-diphosphate reductase beta chain: nrdF (RPM_03665).
2) dADP <=> dATP. ATP + dADP <=> ADP + dATP (R01137, EC 2.7.4.6). Catalysed by nucleoside-diphosphate kinase: ndk (RPM_00505).
3) New starting compound: GDP => dGDP. dGDP + Thioredoxin disulfide + H2O <=> GDP + Thioredoxin (R02019, EC 1.17.4.1). Catalysed by ribonucleoside-diphosphate reductase alpha chain: RPM_03655; ribonucleoside-diphosphate reductase beta chain: nrdF.
4) dGDP <=> dGTP. ATP + dGDP <=> ADP + dGTP (R01857, EC 2.7.4.6). Catalysed by nucleoside-diphosphate kinase: ndk.
5) New starting compound: CDP => dCDP. dCDP + Thioredoxin disulfide + H2O <=> Thioredoxin + CDP (R02024, EC 1.17.4.1). Catalysed by ribonucleoside-diphosphate reductase alpha chain: RPM_03655; ribonucleoside-diphosphate reductase beta chain: nrdF.
6) dCDP => dCTP. ATP + dCDP <=> ADP + dCTP (R02326, EC 2.7.4.6). Catalysed by nucleoside-diphosphate kinase: ndk.
7) New starting compound: UDP => dUDP. dUDP + Thioredoxin disulfide + H2O <=> Thioredoxin + UDP (R02018, EC 1.17.4.1). Catalysed by ribonucleoside-diphosphate reductase alpha chain: RPM_03655; ribonucleoside-diphosphate reductase beta chain: nrdF.
8) dUDP => dUTP. ATP + dUDP <=> ADP + dUTP (R02331, EC 2.7.4.6). Catalysed by nucleoside-diphosphate kinase: ndk.

[Adenine ribonucleotide biosynthesis, IMP => ADP,ATP (module M00049, partly present)]
1) IMP => N6-(1,2-Dicarboxyethyl)-AMP. Reaction R01135. No gene is listed for this step.
2) N6-(1,2-Dicarboxyethyl)-AMP => AMP. Reaction R01083. No gene is listed for this step.
3) AMP <=> ADP. ATP + AMP <=> 2 ADP (R00127, EC 2.7.4.3). Catalysed by adenylate kinase: adk (RPM_05485).
4) ADP <=> ATP. ATP + NDP <=> ADP + Nucleoside triphosphate (R00331, EC 2.7.4.6). Catalysed by nucleoside-diphosphate kinase: ndk.

[Guanine ribonucleotide biosynthesis, IMP => GDP,GTP (module M00050, partly present)]
1) IMP => Xanthosine 5'-phosphate. Reaction R01130. No gene is listed for this step.
2) Xanthosine 5'-phosphate => GMP. Reaction R01230 or R01231. No gene is listed for this step.
3) GMP <=> GDP. ATP + GMP <=> ADP + GDP (R00332, EC 2.7.4.8). Catalysed by guanylate kinase: gmk (RPM_06555).
4) GDP <=> GTP. ATP + GDP <=> ADP + GTP (R00330, EC 2.7.4.6). Catalysed by nucleoside-diphosphate kinase: ndk.

[Further reactions]
  1-(5-Phospho-D-ribosyl)-5-amino-4-imidazolecarboxylate <=> 1-(5'-Phosphoribosyl)-5-amino-4-(N-succinocarboxamide)-imidazole. ATP + 1-(5-Phospho-D-ribosyl)-5-amino-4-imidazolecarboxylate + L-Aspartate <=> ADP + Orthophosphate + 1-(5'-Phosphoribosyl)-5-amino-4-(N-succinocarboxamide)-imidazole (R04591, EC 6.3.2.6). Catalysed by phosphoribosylaminoimidazole-succinocarboxamide synthase: RPM_01645.
  Adenosine => Inosine. Adenosine + H2O <=> Inosine + Ammonia (R01560, EC 3.5.4.4). Catalysed by purine-nucleoside/S-methyl-5'-thioadenosine phosphorylase / adenosine deaminase: RPM_03770.
  Inosine <=> Hypoxanthine. Inosine + Orthophosphate <=> Hypoxanthine + alpha-D-Ribose 1-phosphate (R01863, EC 2.4.2.1). Catalysed by purine-nucleoside/S-methyl-5'-thioadenosine phosphorylase / adenosine deaminase: RPM_03770.
  Guanosine <=> Guanine. Guanosine + Orthophosphate <=> Guanine + alpha-D-Ribose 1-phosphate (R02147, EC 2.4.2.1). Catalysed by purine-nucleoside/S-methyl-5'-thioadenosine phosphorylase / adenosine deaminase: RPM_03770.
  dAMP <=> dADP. ATP + dAMP <=> ADP + dADP (R01547, EC 2.7.4.3). Catalysed by adenylate kinase: adk.
  Adenosine <=> Adenine. Adenosine + Orthophosphate <=> Adenine + alpha-D-Ribose 1-phosphate (R01561, EC 2.4.2.1). Catalysed by purine-nucleoside/S-methyl-5'-thioadenosine phosphorylase / adenosine deaminase: RPM_03770.
  dGMP <=> dGDP. ATP + dGMP <=> ADP + dGDP (R02090, EC 2.7.4.8). Catalysed by guanylate kinase: gmk.
  dZMP => dZDP. dZMP + ATP <=> dZDP + ADP (R12852, EC 2.7.4.8). Catalysed by guanylate kinase: gmk.
  dZDP => dZTP. dZDP + ATP <=> dZTP + ADP (R12853, EC 2.7.4.6). Catalysed by nucleoside-diphosphate kinase: ndk.
  dGTP => Deoxyguanosine. dGTP + H2O <=> Deoxyguanosine + Triphosphate (R01856, EC 3.1.5.1). Catalysed by dGTPase: RPM_00565.
  Guanosine 3'-diphosphate 5'-triphosphate <=> Guanosine 3',5'-bis(diphosphate). Guanosine 3'-diphosphate 5'-triphosphate + H2O <=> Guanosine 3',5'-bis(diphosphate) + Orthophosphate (R03409, EC 3.6.1.11, 3.6.1.40). Catalysed by exopolyphosphatase / guanosine-5'-triphosphate,3'-diphosphate pyrophosphatase: RPM_02205.
  Guanosine 3',5'-bis(diphosphate) <=> GDP. Guanosine 3',5'-bis(diphosphate) + H2O <=> GDP + Diphosphate (R00336, EC 3.1.7.2). Catalysed by guanosine-3',5'-bis(diphosphate) 3'-pyrophosphohydrolase: RPM_04930.
  IDP <=> ITP. ATP + IDP <=> ADP + ITP (R00722, EC 2.7.4.6). Catalysed by nucleoside-diphosphate kinase: ndk.
  dIDP <=> dITP. ATP + dIDP <=> ADP + dITP (R03530, EC 2.7.4.6). Catalysed by nucleoside-diphosphate kinase: ndk.

[Modules complete in this genome]
  Deoxyribonucleotide biosynthesis, ADP/GDP/CDP/UDP => dATP/dGTP/dCTP/dUTP (M00053)
